Inorganic Ion Transport and Metabolism in an organism or community that the file does not name
Subsystem of SRR9206088.asm1 (Gibbons-Lab/2021_microbiome_course_data), a genome-scale metabolic model of an organism or community that the file does not name. It holds 51 reactions and 35 genes.
The model file names no subsystems; reactions are grouped by the subsystem or pathway that their identifiers have in BiGG, VMH, KEGG or MetaCyc, so a group may be only a fragment of its pathway.

1. Calcium / sodium antiporter (1:1) (CAt6pp)
   Calcium [cytosol] + Sodium [periplasm] <-> Calcium [periplasm] + Sodium [cytosol]
   Genes: k141_23_46

2. FMNH2-dependent monooxygenase (methanesulfonate) (FDMO2), EC 1.14.14.34, 1.14.14.5
   Reduced FMN + Methanesulfonate + O2 -> Formaldehyde + FMN C17H19N4O9P + H2O + H+ + Sulfite  (cytosol)

3. Iron (II) transport via ABC system (periplasm) (FE2abcpp)
   ATP [cytosol] + Fe2+ [periplasm] + H2O [cytosol] -> ADP [cytosol] + Fe2+ [cytosol] + H+ [cytosol] + Phosphate [cytosol]
   Genes: k141_58_44 or (k141_36_275 and k141_62_143)

4. Ferroxidase (FEROc), EC 1.16.3.1
   4 Fe2+ + 4 H+ + O2 -> 4 Iron (Fe3+) + 2 H2O  (cytosol)
   Genes: k141_22_119

5. Iron (II) transport in via proton symport (periplasm) (FE2t2pp)
   Fe2+ [periplasm] + H+ [periplasm] -> Fe2+ [cytosol] + H+ [cytosol]
   Genes: k141_21_17

6. Iron (+2) transport in via permease (no H+) (FE2tpp)
   Fe2+ [periplasm] -> Fe2+ [cytosol]
   Genes: k141_23_45

7. Iron transport from ferric-dicitrate via ABC system (periplasm) (FE3DCITabcpp)
   ATP [cytosol] + Fe(III)dicitrate [periplasm] + H2O [cytosol] -> ADP [cytosol] + 2 Citrate [cytosol] + Iron (Fe3+) [cytosol] + H+ [cytosol] + Phosphate [cytosol]
   Genes: k141_55_194 or (k141_36_274 and k141_36_275)

8. Fe-enterobactin transport via ABC system (periplasm) (FEENTERabcpp), EC 3.6.3.34
   ATP [cytosol] + Fe-enterobactin [periplasm] + H2O [cytosol] -> ADP [cytosol] + Fe-enterobactin [cytosol] + H+ [cytosol] + Phosphate [cytosol]
   Genes: k141_36_274 and k141_36_275

9. Fe-enterobactin reduction (Fe(III)-unloading) (FEENTERR2)
   2 Fe-enterobactin + Reduced FMN -> 2 Enterochelin + 2 Fe2+ + FMN C17H19N4O9P + 2 H+  (cytosol)

10. Enterochelin transport (secretion periplasm) (FEENTERtex)
   Enterochelin [periplasm] + H+ [periplasm] -> Enterochelin [extracellular space] + H+ [cytosol]

11. Ferroxidase (FEROpp), EC 1.16.3.1
   4 Fe2+ + 4 H+ + O2 -> 4 Iron (Fe3+) + 2 H2O  (periplasm)

12. Iron (III) transport via ABC system (periplasm to cytoplasm) (FE3abcpp), EC 3.6.3.30
   ATP [cytosol] + Iron (Fe3+) [periplasm] + H2O [cytosol] -> ADP [cytosol] + Iron (Fe3+) [cytosol] + H+ [cytosol] + Phosphate [cytosol]
   Genes: k141_62_46 or (k141_55_194 and k141_62_46)

13. Mercury (Hg+2) ABC transporter (periplasm) (HG2abcpp)
   ATP [cytosol] + H2O [cytosol] + Mercury charged 2 [cytosol] -> ADP [cytosol] + H+ [cytosol] + Mercury charged 2 [periplasm] + Phosphate [cytosol]
   Genes: k141_22_198 or k141_22_93

14. Magnesium (+2) transport in via diffusion (MG2tpp)
   Magnesium [periplasm] -> Magnesium [cytosol]
   Genes: k141_55_34

15. Magnesium (Mg+2) ABC transporter (ubtake, periplasm) (MG2uabcpp), EC 3.6.3.2
   ATP [cytosol] + H2O [cytosol] + Magnesium [periplasm] -> ADP [cytosol] + H+ [cytosol] + Magnesium [cytosol] + Phosphate [cytosol]
   Genes: k141_23_202 or k141_8_86

16. Nitrious oxide transport (diffusion) (N2Otpp)
   Nitrous oxide [periplasm] <-> Nitrous oxide [cytosol]
   Genes: none (spontaneous)

17. Sodium proton antiporter (H:NA is 2) (periplasm) (NAt3_2pp)
   2 H+ [periplasm] + Sodium [cytosol] -> 2 H+ [cytosol] + Sodium [periplasm]
   Genes: k141_23_168

18. Sodium transport out via proton antiport (cytoplasm to periplasm) (NAt3pp)
   H+ [periplasm] + Sodium [cytosol] -> H+ [cytosol] + Sodium [periplasm]
   Genes: k141_21_65 or k141_23_131

19. Ammonia reversible transport (periplasm) (NH4tpp)
   Ammonium [periplasm] <-> Ammonium [cytosol]
   Genes: none (spontaneous)

20. O2 transport via diffusion (periplasm) (O2tpp)
   O2 [periplasm] <-> O2 [cytosol]
   Genes: none (spontaneous)

21. Salmochelin S4 Fe III transport via ABC system periplasm (SALCHS4FEabcpp)
   ATP [cytosol] + H2O [cytosol] + Salmochelin-S4-Fe-III [periplasm] -> ADP [cytosol] + H+ [cytosol] + Phosphate [cytosol] + Salmochelin-S4-Fe-III [cytosol]
   Genes: k141_36_274 and k141_36_275

22. Salmochelin S4 Fe III reduction Fe III unloading (SALCHS4FER1)
   FADH2 + 2 Salmochelin-S4-Fe-III -> FAD + 2 Fe2+ + 4 H+ + 2 Salmochelin-S4  (cytosol)

23. Salmochelin S4 transport secretion periplasm (SALCHS4tex)
   H+ [periplasm] + Salmochelin-S4 [periplasm] -> H+ [cytosol] + Salmochelin-S4 [extracellular space]

24. Sulfate transport in via proton symport (periplasm to cytoplasm) (SO4t2pp)
   H+ [periplasm] + Sulfate [periplasm] -> H+ [cytosol] + Sulfate [cytosol]
   Genes: k141_21_52

25. Sulfate transport via ABC system (periplasm) (SULabcpp), EC 3.6.3.25
   ATP [cytosol] + H2O [cytosol] + Sulfate [periplasm] -> ADP [cytosol] + H+ [cytosol] + Phosphate [cytosol] + Sulfate [cytosol]
   Genes: k141_36_136 or k141_44_202

26. Thiosulfate transport via ABC system (periplasm) (TSULabcpp), EC 3.6.3.25
   ATP [cytosol] + H2O [cytosol] + Thiosulfate [periplasm] -> ADP [cytosol] + H+ [cytosol] + Phosphate [cytosol] + Thiosulfate [cytosol]
   Genes: k141_36_136 or k141_44_202

27. Cadmium (Cd+2) ABC transporter (periplasm) (CD2abcpp), EC 3.6.3.3, 3.6.3.46
   ATP [cytosol] + Cadmium [cytosol] + H2O [cytosol] -> ADP [cytosol] + Cadmium [periplasm] + H+ [cytosol] + Phosphate [cytosol]
   Genes: k141_22_198 or k141_22_93

28. Cadmium (+2) transport in via permease (no H+) (CD2tpp)
   Cadmium [periplasm] -> Cadmium [cytosol]
   Genes: k141_23_45

29. Cadmium (Cd+2) transport out via proton antiport (periplasm) (CD2t3pp)
   Cadmium [cytosol] + H+ [periplasm] -> Cadmium [periplasm] + H+ [cytosol]
   Genes: k141_22_34

30. Chloride transport out via proton antiport (2:1) (periplasm) (CLt3_2pp)
   2 Chloride [cytosol] + H+ [periplasm] -> 2 Chloride [periplasm] + H+ [cytosol]
   Genes: k141_17_83

31. Chloride ion transport in via diffusion (periplasm) (CLtipp)
   Chloride [periplasm] -> Chloride [cytosol]
   Genes: k141_17_83

32. Cobalt (Co+2) ABC transporter (periplasm) (COBALT2abcpp)
   ATP [cytosol] + Co2+ [cytosol] + H2O [cytosol] -> ADP [cytosol] + Co2+ [periplasm] + H+ [cytosol] + Phosphate [cytosol]
   Genes: k141_17_152 or k141_22_198 or k141_22_93

33. Cobalt transport in via permease (no H+) (COBALT2tpp)
   Co2+ [periplasm] -> Co2+ [cytosol]
   Genes: k141_23_45 or k141_55_34

34. Cobalt (Co+2) transport out via proton antiport (periplasm) (COBALT2t3pp)
   Co2+ [cytosol] + H+ [periplasm] -> Co2+ [periplasm] + H+ [cytosol]
   Genes: k141_22_34

35. Cobalt II transport via ABC system periplasm I (Cobalt2abcppI)
   ATP [cytosol] + Co2+ [periplasm] + H2O [cytosol] -> ADP [cytosol] + Co2+ [cytosol] + H+ [cytosol] + Phosphate [cytosol]
   Genes: k141_17_152 or k141_22_88

36. Copper (Cu+2) ABC transporter (periplasm) (CU2abcpp), EC 3.6.3.4
   ATP [cytosol] + Copper [cytosol] + H2O [cytosol] -> ADP [cytosol] + Copper [periplasm] + H+ [cytosol] + Phosphate [cytosol]
   Genes: k141_22_198 or k141_22_93

37. Copper transport in via permease (no H+) (CU2tpp)
   Copper [periplasm] -> Copper [cytosol]
   Genes: k141_23_45

38. Potassium ABC transporter (periplasm) (Kabcpp), EC 3.6.3.10, 3.6.3.12
   ATP [cytosol] + H2O [cytosol] + Potassium [periplasm] -> ADP [cytosol] + H+ [cytosol] + Potassium [cytosol] + Phosphate [cytosol]
   Genes: (k141_22_197 and k141_22_198) or (k141_22_197 and k141_22_198 and k141_22_199) or (k141_22_197 and k141_22_198 and k141_22_201)

39. Potassium transport out via proton antiport (periplasm) (Kt3pp)
   H+ [periplasm] + Potassium [cytosol] -> H+ [cytosol] + Potassium [periplasm]
   Genes: k141_36_166 or k141_41_14

40. Potassium transport in via proton symport (periplasm) (Kt2pp)
   H+ [periplasm] + Potassium [periplasm] -> H+ [cytosol] + Potassium [cytosol]
   Genes: k141_62_138 or k141_8_36 or (k141_62_138 and k141_8_36)

41. Manganese (Mn+2) transport out via proton antiport (periplasm) (MN2t3pp)
   H+ [periplasm] + Manganese [cytosol] -> H+ [cytosol] + Manganese [periplasm]
   Genes: k141_22_34

42. Manganese transport in via permease (no H+) (MN2tpp)
   Manganese [periplasm] -> Manganese [cytosol]
   Genes: k141_23_45

43. Manganese Mn2 transport via ABC system periplasm (MNabc_1), EC 3.6.3.35
   ATP [cytosol] + H2O [cytosol] + Manganese [periplasm] -> ADP [cytosol] + H+ [cytosol] + Manganese [cytosol] + Phosphate [cytosol]
   Genes: k141_44_79 or k141_62_203 or (k141_36_275 and k141_62_143) or (k141_62_143 and k141_62_203)

44. Nickle (Ni+2) ABC transporter (periplasm) (NI2abcpp), EC 3.6.3.24
   ATP [cytosol] + H2O [cytosol] + Nickel [cytosol] -> ADP [cytosol] + H+ [cytosol] + Nickel [periplasm] + Phosphate [cytosol]
   Genes: k141_22_198 or k141_22_93

45. Nickel (+2) transport in via permease (no H+) (NI2tpp)
   Nickel [periplasm] -> Nickel [cytosol]
   Genes: k141_55_34

46. Nickle (Ni+2) transport out via proton antiport (periplasm) (NI2t3pp)
   H+ [periplasm] + Nickel [cytosol] -> H+ [cytosol] + Nickel [periplasm]
   Genes: k141_22_34

47. Nickel transport via ABC system (uptake, periplasm) (NI2uabcpp), EC 3.6.3.24
   ATP [cytosol] + H2O [cytosol] + Nickel [periplasm] -> ADP [cytosol] + H+ [cytosol] + Nickel [cytosol] + Phosphate [cytosol]
   Genes: k141_17_152 or k141_62_227

48. Zinc (Zn+2) ABC transporter, efflux (periplasm) (ZN2abcpp), EC 3.6.3.5
   ATP [cytosol] + H2O [cytosol] + Zinc [cytosol] -> ADP [cytosol] + H+ [cytosol] + Phosphate [cytosol] + Zinc [periplasm]
   Genes: k141_22_198 or k141_22_93

49. Zinc transport in via permease (no H+) (ZN2tpp)
   Zinc [periplasm] -> Zinc [cytosol]
   Genes: k141_23_45

50. Zinc (Zn+2) transport out via proton antiport (periplasm) (ZN2t3pp)
   H+ [periplasm] + Zinc [cytosol] -> H+ [cytosol] + Zinc [periplasm]
   Genes: k141_22_34

51. Zinc (Zn+2) transport via ABC system (periplasm) (ZNabcpp), EC 3.6.3.5
   ATP [cytosol] + H2O [cytosol] + Zinc [periplasm] -> ADP [cytosol] + H+ [cytosol] + Phosphate [cytosol] + Zinc [cytosol]
   Genes: k141_44_79 or k141_62_203 or (k141_62_143 and k141_62_203)

Genes: k141_23_46, k141_22_198, k141_22_93, k141_22_34, k141_23_45, k141_17_83, k141_17_152, k141_55_34, k141_22_88, k141_58_44, k141_36_275, k141_62_143, k141_21_17, k141_55_194, k141_36_274, k141_62_46, k141_22_119, k141_22_197, k141_22_199, k141_22_201, k141_62_138, k141_8_36, k141_36_166, k141_41_14, k141_23_202, k141_8_86, k141_44_79, k141_62_203, k141_23_168, k141_21_65, k141_23_131, k141_62_227, k141_21_52, k141_36_136, k141_44_202